One subsystem of Path2Models BMID000000141746, a genome-scale metabolic model of Rickettsia prowazekii str. GvV257: 1 reaction and 1 gene.
The model assigns no subsystems; reactions are grouped by the KEGG pathway of their KEGG reaction, so a group may be only a fragment of its pathway. Arrows are two-way because the pipeline did not curate directions.

1. L-tyrosine:2-oxoglutarate aminotransferase, EC 2.6.1.1, 2.6.1.5, 2.6.1.57, 2.6.1.9
   2-oxoglutarate + L-tyrosine zwitterion ⇌ 3-(4-hydroxyphenyl)pyruvate + L-glutamate  (intracellular)
   Genes: MA5_01800
   KEGG R00734

Subsystem: Novobiocin biosynthesis